Pseudomonas putida KT2440 (brsynth/rptools): seed:Coenzyme A Biosynthesis/Pantothenate to CoA
Organism: Pseudomonas putida KT2440
6 reactions and 8 genes.

- ATP + 3'-dephospho-CoA => H(+) + CoA + ADP in the cytoplasm. R2C8CA8CB (EC 2.7.1.24), encoded by COAE_PSEPK.
- diphosphate + 3'-dephospho-CoA <=> H(+) + ATP + D-pantetheine 4'-phosphate in the cytoplasm. R2DBA7B31 (EC 2.7.7.3), encoded by COAD_PSEPK.
- H(+) + N-[(R)-4-phosphopantothenoyl]-L-cysteine => CO2 + D-pantetheine 4'-phosphate in the cytoplasm. R6B776E30 (EC 4.1.1.36), encoded by Q88C96_PSEPK.
- H(+) + NADPH + 2-dehydropantoate => NADP(+) + (R)-pantoate in the cytoplasm. R742C559C (EC 1.1.1.169), encoded by Q88IK1_PSEPK or Q88KG5_PSEPK or Q88N64_PSEPK.
- beta-alanine + ATP + (R)-pantoate => H(+) + diphosphate + AMP + (R)-pantothenate in the cytoplasm. R471967E1 (EC 6.3.2.1), encoded by PANC_PSEPK.
- ATP + (R)-pantothenate => H(+) + (R)-4'-phosphopantothenate + ADP in the cytoplasm. R8F756DED (EC 2.7.1.33), encoded by COAX_PSEPK.

Genes: COAE_PSEPK, COAD_PSEPK, PANC_PSEPK, Q88C96_PSEPK, Q88IK1_PSEPK, Q88KG5_PSEPK, Q88N64_PSEPK, COAX_PSEPK